EMBL GEMs Fusobacterium periodonticum 2 1 31: Purine and Pyrimidine Biosynthesis
Organism: Fusobacterium periodonticum 2 1 31
20 reactions and 19 genes.
The model file names no subsystems; reactions are grouped by the subsystem or pathway that their identifiers have in BiGG, VMH, KEGG or MetaCyc, so a group may be only a fragment of its pathway.

- L-Aspartate + GTP + IMP -> N6-(1,2-Dicarboxyethyl)-AMP + GDP + 2 H+ + Phosphate in the cytosol. Adenylosuccinate synthase (EC 6.3.4.4), encoded by WP_005965247.1.
- N6-(1,2-Dicarboxyethyl)-AMP <-> AMP + Fumarate in the cytosol. Adenylsuccinate lyase (EC 4.3.2.2), encoded by WP_008794335.1.
- (S)-2-[5-Amino-1-(5-phospho-D-ribosyl)imidazole-4-carboxamido]succinate <-> 5-Amino-1-(5-Phospho-D-ribosyl)imidazole-4-carboxamide + Fumarate in the cytosol. Adenylosuccinate lyase (EC 4.3.2.2), encoded by WP_008794335.1.
- 10-Formyltetrahydrofolate + 5-Amino-1-(5-Phospho-D-ribosyl)imidazole-4-carboxamide <-> 5-Formamido-1-(5-phospho-D-ribosyl)imidazole-4-carboxamide + 5,6,7,8-Tetrahydrofolate in the cytosol. Phosphoribosylaminoimidazolecarboxamide formyltransferase (EC 2.1.2.3), encoded by WP_008793585.1.
- H2O + IMP <-> 5-Formamido-1-(5-phospho-D-ribosyl)imidazole-4-carboxamide in the cytosol. IMP cyclohydrolase (EC 3.5.4.10), encoded by WP_008793585.1.
- 10-Formyltetrahydrofolate + N1-(5-Phospho-D-ribosyl)glycinamide <-> N2-Formyl-N1-(5-phospho-D-ribosyl)glycinamide + H+ + 5,6,7,8-Tetrahydrofolate in the cytosol. Phosphoribosylglycinamide formyltransferase (EC 2.1.2.2), encoded by WP_008793586.1.
- ATP + N2-Formyl-N1-(5-phospho-D-ribosyl)glycinamide + L-Glutamine + H2O -> ADP + 2-(Formamido)-N1-(5-phospho-D-ribosyl)acetamidine + L-Glutamate + H+ + Phosphate in the cytosol. Phosphoribosylformylglycinamidine synthase (EC 6.3.5.3), encoded by WP_008793591.1.
- ATP + 2-(Formamido)-N1-(5-phospho-D-ribosyl)acetamidine -> ADP + 5-amino-1-(5-phospho-D-ribosyl)imidazole + 2 H+ + Phosphate in the cytosol. Phosphoribosylaminoimidazole synthase (EC 6.3.3.1), encoded by WP_008793587.1.
- L-Aspartate + Carbamoyl phosphate -> N-Carbamoyl-L-aspartate + H+ + Phosphate in the cytosol. Aspartate carbamoyltransferase (EC 2.1.3.2), encoded by WP_008793318.1.
- (S)-Dihydroorotate + H2O <-> N-Carbamoyl-L-aspartate + H+ in the cytosol. Dihydroorotase (EC 3.5.2.3), encoded by WP_005967396.1 or WP_008793319.1.
- (S)-Dihydroorotate + O2 -> Hydrogen peroxide + Orotate in the cytosol. Dihydoorotic acid dehydrogenase  irreversible (EC 1.3.99.11), encoded by WP_008793322.1 and WP_008793323.1.
- Orotidine 5'-phosphate + Diphosphate <-> Orotate + 5-Phospho-alpha-D-ribose 1-diphosphate in the cytosol. Orotate phosphoribosyltransferase (EC 2.4.2.10), encoded by WP_005966861.1.
- L-Glutamine + H2O + 5-Phospho-alpha-D-ribose 1-diphosphate -> L-Glutamate + Diphosphate + 5-Phospho-beta-D-ribosylamine in the cytosol. Glutamine phosphoribosyldiphosphate amidotransferase (EC 2.4.2.14), encoded by WP_008793588.1.
- ATP + Glycine + 5-Phospho-beta-D-ribosylamine <-> ADP + N1-(5-Phospho-D-ribosyl)glycinamide + H+ + Phosphate in the cytosol. Phosphoribosylglycinamide synthase (EC 6.3.4.13), encoded by WP_008793583.1.
- H2O + IMP + NAD+ -> H+ + NADH + Xanthosine 5'-phosphate in the cytosol. IMP dehydrogenase (EC 1.1.1.205), encoded by WP_035467658.1.
- ATP + Ammonium + Xanthosine 5'-phosphate -> AMP + GMP + 2 H+ + Diphosphate in the cytosol. GMP synthase (EC 6.3.5.2), encoded by WP_008794213.1.
- DATP + GMP <-> DADP + GDP in the cytosol. Guanylate kinase  GMPdATP (EC 2.7.4.8), encoded by WP_005966029.1.
- ATP + L-Glutamine + H2O + Xanthosine 5'-phosphate -> AMP + L-Glutamate + GMP + 2 H+ + Diphosphate in the cytosol. GMP synthase (EC 6.3.5.2), encoded by WP_008794213.1.
- H+ + Orotidine 5'-phosphate -> CO2 + UMP in the cytosol. Orotidine-5'-phosphate decarboxylase (EC 4.1.1.23), encoded by WP_008793326.1.
- 5-amino-1-(5-phospho-D-ribosyl)imidazole-4-carboxylate + L-Aspartate + ATP -> (S)-2-[5-Amino-1-(5-phospho-D-ribosyl)imidazole-4-carboxamido]succinate + ADP + H+ + Phosphate in the cytosol. Phosphoribosylaminoimidazolesuccinocarboxamide synthase (EC 6.3.2.6), encoded by WP_008793589.1.

Genes: WP_008794335.1, WP_005965247.1, WP_008793585.1, WP_008793318.1, WP_008793322.1, WP_008793323.1, WP_005967396.1, WP_008793319.1, WP_008793586.1, WP_005966029.1, WP_008793588.1, WP_008794213.1, WP_035467658.1, WP_008793326.1, WP_005966861.1, WP_008793583.1, WP_008793587.1, WP_008793589.1, WP_008793591.1